One subsystem of AGORA 1.03 Shigella sonnei Ss046, a genome-scale metabolic model of Shigella sonnei Ss046: 30 reactions and 24 genes.

1. 4-amino-4-deoxychorismate synthase, EC 2.6.1.85
   chorismate + L-glutamine => 4-amino-4-deoxychorismate + L-glutamate(1-)  (cytosol)
   Genes: 300269.11.peg.1545 or 300269.11.peg.3994

2. 4-aminobenzoate synthase, EC 4.1.3.38
   4-amino-4-deoxychorismate => 4-Aminobenzoate + H+ + pyruvate  (cytosol)
   Genes: 300269.11.peg.1545 or 300269.11.peg.3994

3. dihydropteroate synthase
   2-Amino-4-hydroxy-6-hydroxymethyl-7,8-dihydropteridine + 4-Aminobenzoate => Dihydropteroate + H2O  (cytosol)
   Genes: g.720.peg.3596

4. dihydrofolate synthase, EC 6.3.2.12, 6.3.2.17
   ATP + Dihydropteroate + L-glutamate(1-) => ADP + 7,8-Dihydrofolate + H+ + phosphate  (cytosol)
   Genes: 300269.11.peg.2752

5. dihydrofolate reductase
   7,8-Dihydrofolate + NADP+ <=> Folate + NADPH  (cytosol)
   Genes: g.720.peg.210 or g.720.peg.5260

6. Dihydrofolate Reductase, EC 1.5.1.3
   7,8-Dihydrofolate + H+ + NADPH <=> NADP+ + 5,6,7,8-Tetrahydrofolate  (cytosol)
   Genes: 300269.11.peg.1782 or 300269.11.peg.64

7. Folylpolyglutamate Synthetase
   ATP + 4 L-glutamate(1-) + 5,6,7,8-Tetrahydrofolate => pentaglutamyl folate (THF) + ADP + 3 H2O + H+ + phosphate  (cytosol)
   Genes: 300269.11.peg.2752

8. TetrahydrofolateL-glutamate gamma-ligase (ADP-forming), EC 6.3.2.17
   ATP + L-glutamate(1-) + 5,6,7,8-Tetrahydrofolate => ADP + H+ + phosphate + Tetrahydrofolyl-[Glu](2)  (cytosol)
   Genes: g.720.peg.2689 and g.720.peg.2689

9. Glutamate formiminotransferase (EC 2.1.2.5) @ Glutamate formyltransferase
   5-Formiminotetrahydrofolate + L-glutamate(1-) <=> N-Formimidoyl-L-glutamate + H+ + 5,6,7,8-Tetrahydrofolate  (cytosol)
   Genes: g.720.peg.3494

10. Glycine Cleavage System, EC 1.4.4.2, 1.8.1.4, 2.1.2.10
   Glycine + NAD+ + 5,6,7,8-Tetrahydrofolate => CO2 + 5,10-Methylenetetrahydrofolate + NADH + Ammonium  (cytosol)
   Genes: g.720.peg.2108

11. methylenetetrahydrofolate reductase NADPH2
   5-Methyltetrahydrofolate + NADP+ <=> 2 H+ + 5,10-Methylenetetrahydrofolate + NADPH  (cytosol)
   Genes: g.720.peg.4892

12. Methylenetetrahydrofolate Dehydrogenase (NADP), EC 1.5.1.5
   5,10-Methylenetetrahydrofolate + NADP+ <=> 5,10-Methenyltetrahydrofolate + NADPH  (cytosol)
   Genes: g.720.peg.5000 and g.720.peg.5000

13. aminomethyltransferase
   5-formyltetrahydrofolate(2-) + H+ <=> H2O + 5,10-Methenyltetrahydrofolate  (cytosol)
   Genes: g.720.peg.2108

14. Methenyltetrahydrofolate Cyclohydrolase, EC 1.5.1.15, 3.5.4.9
   H2O + 5,10-Methenyltetrahydrofolate <=> 10-Formyltetrahydrofolate + H+  (cytosol)
   Genes: g.720.peg.5000 and g.720.peg.5000

15. Folylpolyglutamate Synthetase (10Fthf)
   10-Formyltetrahydrofolate + ATP + 4 L-glutamate(1-) => 10-formyltetrahydrofolate-[Glu](5) + ADP + 3 H2O + H+ + phosphate  (cytosol)
   Genes: g.720.peg.2689 and g.720.peg.2689

16. formyltetrahydrofolate deformylase, EC 3.5.1.10
   10-Formyltetrahydrofolate + H2O => Formate + H+ + 5,6,7,8-Tetrahydrofolate  (cytosol)
   Genes: g.720.peg.1685

17. 5-Methyltetrahydrofolate:NAD+ Oxidoreductase / Ec:1.5.1.20
   5-Methyltetrahydrofolate + NAD+ <=> 2 H+ + 5,10-Methylenetetrahydrofolate + NADH  (cytosol)
   Genes: g.720.peg.4892

18. dihydropteroate synthase, EC 2.5.1.15
   4-Aminobenzoate + 6-hydroxymethyl-dihydropterin pyrophosphate => Dihydropteroate + Diphosphate  (cytosol)
   Genes: 300269.11.peg.3825

19. dihydropteroate synthase, EC 2.5.1.15
   2-Amino-4-hydroxy-6-hydroxymethyl-7,8-dihydropteridine diphosphate + 4-Aminobenzoate => Dihydropteroate + Diphosphate  (cytosol)
   Genes: g.720.peg.3596

20. alkaline phosphatase (Dihydroneopterin), EC 3.1.3.1
   7,8-dihydroneopterin 3-triphosphate(4-) + 3 H2O => Dihydroneopterin + 2 H+ + 3 phosphate  (cytosol)
   Genes: g.720.peg.3545

21. dihydroneopterin aldolase
   Dihydroneopterin => 2-Amino-4-hydroxy-6-hydroxymethyl-7,8-dihydropteridine + glycolaldehyde  (cytosol)
   Genes: g.720.peg.3551

22. 2-amino-4-hydroxy-6-hydroxymethyldihydropteridine diphosphokinase
   2-Amino-4-hydroxy-6-hydroxymethyl-7,8-dihydropteridine + ATP => 2-Amino-4-hydroxy-6-hydroxymethyl-7,8-dihydropteridine diphosphate + AMP + H+  (cytosol)
   Genes: g.720.peg.928

23. dihydroneopterin aldolase
   Dihydroneopterin => 6-hydroxymethyl dihydropterin + glycolaldehyde  (cytosol)
   Genes: 300269.11.peg.3672

24. 6-hydroxymethyl-dihydropterin pyrophosphokinase, EC 2.7.6.3
   6-hydroxymethyl dihydropterin + ATP => 6-hydroxymethyl-dihydropterin pyrophosphate + AMP + H+  (cytosol)
   Genes: 300269.11.peg.174

25. Dihydroneopterin triphosphate pyrophosphatase, EC 3.6.1.67
   7,8-dihydroneopterin 3-triphosphate(4-) + H2O => Dihydroneopterin monophosphate + H+ + Diphosphate  (cytosol)
   Genes: g.720.peg.482

26. 5-Formethyltetrahydrofolate Cyclo-Ligase, EC 6.3.3.2
   5-formyltetrahydrofolate(2-) + ATP => ADP + 5,10-Methenyltetrahydrofolate + phosphate  (cytosol)
   Genes: g.720.peg.2869

27. GTP 7, 8-8, 9-Dihydrolase, EC 3.5.4.16
   GTP + H2O => Formamidopyrimidine nucleoside triphosphate  (cytosol)
   Genes: g.720.peg.1712 or g.720.peg.3695

28. Formamidopyrimidine Nucleoside Triphosphate 7, 8-8, 9-Dihydrolase, EC 3.5.4.16
   Formamidopyrimidine nucleoside triphosphate + H2O => 2,5-Diaminopyrimidine nucleoside triphosphate + Formate + H+  (cytosol)
   Genes: g.720.peg.1712 or g.720.peg.3695

29. GTP 7, 8-8, 9-Dihydrolase, EC 3.5.4.16
   2,5-Diaminopyrimidine nucleoside triphosphate => 2,5-Diamino-6-(5-triphosphoryl-3,4-trihydroxy-2-oxopentyl)- amino-4-oxopyrimidine  (cytosol)
   Genes: g.720.peg.1712 or g.720.peg.3695

30. 2-Amino-4-Hydroxy-6- (Erythro-1, 2, 3-Trihydroxypropyl) Dihydropteridine Triphosphate 7, 8-8, 9-Dihydrolase, EC 3.5.4.16
   7,8-dihydroneopterin 3-triphosphate(4-) + H2O => 2,5-Diamino-6-(5-triphosphoryl-3,4-trihydroxy-2-oxopentyl)- amino-4-oxopyrimidine  (cytosol)
   Genes: g.720.peg.1712 or g.720.peg.3695

Subsystem: Folate metabolism